AGORA2 Streptococcus agalactiae str Gottschalk 998A: Flavonoid, isoflavonoid, and polyphenol metabolism
Organism: Streptococcus agalactiae str Gottschalk 998A
16 reactions and 12 genes.

1. S-Adenosyl-L-methionine:zymosterol C-methyltransferase (AMZMT)
   S-Adenosyl-L-methionine + zymosterol ⇌ S-Adenosyl-L-homocysteine + Fecosterol + H+  (cytosol)
   Genes: SAG0215_RS116255 or WP_000158597.1

2. S-Adenosyl-L-methionine: Cycloartenol Methyltransferase (CARTNLMT)
   S-Adenosyl-L-methionine + Cycloartenol ⇌ 24-Methylenecycloartanol + S-Adenosyl-L-homocysteine + H+  (cytosol)
   Genes: SAG0215_RS116255 or WP_000158597.1

3. S-Adenosyl-L-methionine:5,7,4-trihydroxyflavone 4-O-methyltransferase (SMTHFMT)
   S-Adenosyl-L-methionine + Apigenin ⇌ Acacetin + S-Adenosyl-L-homocysteine + H+  (cytosol)
   Genes: WP_000244914.1 or SAG0215_RS112355

4. hydroxycinnamoyl-CoA:anthocyanidin 3,5-diglucoside 5-O-glucoside-6-O-hydroxycinnamoyltransferase (HCCOAHCLT)
   Caffeoyl-CoA + Pelargonidin 3,5-di-beta-D-glucoside ⇌ CoA + H+ + Pelargonidin 3-glucoside 5-caffeoylglucoside  (cytosol)
   Genes: SAG0215_RS117290

5. hydroxycinnamoyl-CoA:anthocyanidin 3,5-diglucoside 5-O-glucoside-6-O-hydroxycinnamoyltransferase (HCCOAHCMLT)
   Caffeoyl-CoA + Delphinidin 3,5-diglucoside ⇌ CoA + Delphinidin 3-glucoside 5-caffoyl-glucoside + H+  (cytosol)
   Genes: SAG0215_RS117290

6. hydroxycinnamoyl-CoA:anthocyanidin 3,5-diglucoside 5-O-glucoside-6-O-hydroxycinnamoyltransferase (HCCOAHCT)
   4-coumaroyl-CoA(4-) + Pelargonidin 3,5-di-beta-D-glucoside ⇌ Pelargonidin 3-O-beta-D-glucoside 5-O-(6-coumaroyl-beta-D-glucoside) + CoA  (cytosol)
   Genes: SAG0215_RS117290

7. hydroxycinnamoyl-CoA:anthocyanidin 3,5-diglucoside 5-O-glucoside-6-O-hydroxycinnamoyltransferase (HCLCOAHCT)
   4-coumaroyl-CoA(4-) + Delphinidin 3,5-diglucoside ⇌ Delphinidin 3-O-beta-D-glucoside 5-O-(6-coumaroyl-beta-D-glucoside) + CoA  (cytosol)
   Genes: SAG0215_RS117290

8. hydroxycinnamoyl-CoA:anthocyanidin 3,5-diglucoside 5-O-glucoside-6-O-hydroxycinnamoyltransferase (HCMLCOAHCLT)
   Caffeoyl-CoA + Cyanin ⇌ Cyanidin 3-glucoside 5-caffeoylglucoside + CoA + H+  (cytosol)
   Genes: SAG0215_RS117290

9. hydroxycinnamoyl-CoA:anthocyanidin 3,5-diglucoside 5-O-glucoside-6-O-hydroxycinnamoyltransferase (HCMLCOAHCT)
   4-coumaroyl-CoA(4-) + Cyanin ⇌ Cyanidin 3-O-beta-D-glucoside 5-O-(6-coumaroyl-beta-D-glucoside) + CoA  (cytosol)
   Genes: SAG0215_RS117290

10. (R)-mandelate:NAD+ 2-oxidoreductase (MNDLTOR)
   NAD+ + (R)-Mandelate ⇌ Benzoylformate + H+ + NADH  (cytosol)
   Genes: WP_000542450.1 or SAG0215_RS120020

11. (R)-(+)-Citronellal:NAD+ Oxidoreductase (RCTRNLOR)
   H2O + NAD+ + (R)-(+)-Citronellal ⇌ Citronellate + 2 H+ + NADH  (cytosol)
   Genes: SAG0215_RS120020 or WP_000542450.1

12. (S)-(-)-Citronellal:NAD+ Oxidoreductase (SCTRNLOR)
   H2O + NAD+ + (S)-3,7-Dimethyloct-6-enal ⇌ Citronellate + 2 H+ + NADH  (cytosol)
   Genes: SAG0215_RS120020 or WP_000542450.1

13. thiomorpholine-3-carboxylate:NADP+ 5,6-oxidoreductase (TMCOR)
   NADP+ + Thiomorpholine 3-carboxylate ⇌ 3,4-Dehydrothiomorpholine-3-carboxylate + H+ + NADPH  (cytosol)
   Genes: WP_000673642.1 or WP_000766632.1

14. thiomorpholine-3-carboxylate:NAD+ 5,6-oxidoreductase (TMRPNCOR)
   NAD+ + Thiomorpholine 3-carboxylate ⇌ 3,4-Dehydrothiomorpholine-3-carboxylate + H+ + NADH  (cytosol)
   Genes: WP_000766632.1 or WP_000673642.1

15. violaxanthin-neoxanthin isomerase (epoxide-opening) (VXNTHNNI)
   Violaxanthin ⇌ Neoxanthin  (cytosol)
   Genes: WP_000675284.1 or WP_000049272.1 or SAG0215_RS115090

16. violaxanthin-neoxanthin isomerase (epoxide-opening) (VXTHNNXI)
   9-cis-Neoxanthin ⇌ 9-cis-Violaxanthin  (cytosol)
   Genes: SAG0215_RS115090 or WP_000675284.1 or WP_000049272.1